# Flagellar assembly - Streptococcus agalactiae GD201008-001 (serotype Ia)
KEGG pathway sgc02040
Organism: Streptococcus agalactiae GD201008-001 (serotype Ia) (Prokaryotes > Bacteria > Bacilli > Streptococcus)
Genes are placed on KEGG's reference pathway by orthology. The organism may not use every step.
Class: Cellular Processes > Cell motility

## Genes
A964_1516: amino acid ABC transporter substrate-binding protein [K02424]
A964_1548: ABC transporter substrate-binding protein [K02424]
rpoD (A964_1341): RNA polymerase primary sigma factor [K03086]
